One subsystem of EMBL GEMs Acaryochloris marina MBIC11017, a genome-scale metabolic model of Acaryochloris marina MBIC11017: 3 reactions and 1 gene.
The model file names no subsystems; reactions are grouped by the subsystem or pathway that their identifiers have in BiGG, VMH, KEGG or MetaCyc, so a group may be only a fragment of its pathway.

reaction | equation | compartment | EC | gene rule | PMID
Ferredoxin NADPH linked hydrogenase | 2 H2 + NADP+ + Ferredoxin (oxidized form 4:2) <=> 3 H+ + NADPH + Ferredoxin (reduced form 4:2) | cytosol | - | - | -
Cytochrome b Cytochrome c electron transfer | Ferrocytochrome c C42H53FeN8O6S2 + Ferricytochrome c <=> Ferricytochrome b + Ferrocytochrome C | cytosol | - | WP_012162589.1 | -
Cytochrome b Menaquinone oxidoreductase | Menaquinol 8 [cytosol] + 2 Ferricytochrome b [cytosol] => Menaquinone 8 [cytosol] + 2 H+ [periplasm] + 2 Ferrocytochrome c C42H53FeN8O6S2 [cytosol] | several | - | - | -

Subsystem: Energy Metabolism